Metabolic pathways - Bacillus subtilis subsp. subtilis AG1839 (part 1 of 8)
KEGG pathway bsut01100
Organism: Bacillus subtilis subsp. subtilis AG1839 (Prokaryotes > Bacteria > Bacilli > Bacillus)
Genes are placed on KEGG's reference pathway by orthology. The organism may not use every step.
Class: Pathway map

Fatty acid biosynthesis, elongation (module M00083, complete in this genome)
(1) Acetyl-[acyl-carrier protein] + Malonyl-[acyl-carrier protein] <=> Acetoacetyl-[acp]. Acetyl-[acyl-carrier protein] + Malonyl-[acyl-carrier protein] <=> Acetoacetyl-[acp] + CO2 + Acyl-carrier protein (R04355, EC 2.3.1.179). Catalysed by 3-oxoacyl-[acyl-carrier-protein] synthase II: fabF (BSUB_01233).
(2) Acetoacetyl-[acp] <=> (3R)-3-Hydroxybutanoyl-[acyl-carrier protein]. (3R)-3-Hydroxybutanoyl-[acyl-carrier protein] + NADP+ <=> Acetoacetyl-[acp] + NADPH + H+ (R04533, EC 1.1.1.100). Catalysed by 3-oxoacyl-[acyl-carrier protein] reductase: fabG (BSUB_01722), ymfI (BSUB_01818), ytkK (BSUB_03132), yusR (BSUB_03513).
(3) (3R)-3-Hydroxybutanoyl-[acyl-carrier protein] <=> But-2-enoyl-[acyl-carrier protein]. (3R)-3-Hydroxybutanoyl-[acyl-carrier protein] <=> But-2-enoyl-[acyl-carrier protein] + H2O (R04428, EC 4.2.1.59). Catalysed by 3-hydroxyacyl-[acyl-carrier-protein] dehydratase: ycsD (BSUB_00455), fabZ (BSUB_03871).
(4) But-2-enoyl-[acyl-carrier protein] <=> Butyryl-[acp]. Butyryl-[acp] + NAD+ <=> But-2-enoyl-[acyl-carrier protein] + NADH + H+ (R04429, EC 1.3.1.9). Catalysed by enoyl-[acyl-carrier protein] reductase I: fabI (BSUB_01274). Alternatively: Butyryl-[acp] + NADP+ <=> But-2-enoyl-[acyl-carrier protein] + NADPH + H+ (R04430, EC 1.3.1.10, 1.3.1.104). Catalysed by enoyl-[acyl-carrier protein] reductase I: fabI; enoyl-[acyl-carrier protein] reductase III: fabL (BSUB_00939).
(5) Butyryl-[acp] + Malonyl-[acyl-carrier protein] <=> 3-Oxohexanoyl-[acp]. Butyryl-[acp] + Malonyl-[acyl-carrier protein] <=> 3-Oxohexanoyl-[acp] + CO2 + Acyl-carrier protein (R04952, EC 2.3.1.179). Catalysed by 3-oxoacyl-[acyl-carrier-protein] synthase II: fabF.
(6) 3-Oxohexanoyl-[acp] <=> (3R)-3-Hydroxyhexanoyl-[acyl-carrier protein]. (3R)-3-Hydroxyhexanoyl-[acyl-carrier protein] + NADP+ <=> 3-Oxohexanoyl-[acp] + NADPH + H+ (R04953, EC 1.1.1.100). Catalysed by 3-oxoacyl-[acyl-carrier protein] reductase: fabG, ymfI, ytkK, yusR.
(7) (3R)-3-Hydroxyhexanoyl-[acyl-carrier protein] <=> trans-Hex-2-enoyl-[acp]. (3R)-3-Hydroxyhexanoyl-[acyl-carrier protein] <=> trans-Hex-2-enoyl-[acp] + H2O (R04954, EC 4.2.1.59). Catalysed by 3-hydroxyacyl-[acyl-carrier-protein] dehydratase: ycsD, fabZ.
(8) trans-Hex-2-enoyl-[acp] <=> Hexanoyl-[acp]. Hexanoyl-[acp] + NAD+ <=> trans-Hex-2-enoyl-[acp] + NADH + H+ (R04955, EC 1.3.1.9). Catalysed by enoyl-[acyl-carrier protein] reductase I: fabI. Alternatively: Hexanoyl-[acp] + NADP+ <=> trans-Hex-2-enoyl-[acp] + NADPH + H+ (R04956, EC 1.3.1.10, 1.3.1.104). Catalysed by enoyl-[acyl-carrier protein] reductase I: fabI; enoyl-[acyl-carrier protein] reductase III: fabL.
(9) Hexanoyl-[acp] + Malonyl-[acyl-carrier protein] <=> 3-Oxooctanoyl-[acp]. Hexanoyl-[acp] + Malonyl-[acyl-carrier protein] <=> 3-Oxooctanoyl-[acp] + CO2 + Acyl-carrier protein (R04957, EC 2.3.1.179). Catalysed by 3-oxoacyl-[acyl-carrier-protein] synthase II: fabF.
(10) 3-Oxooctanoyl-[acp] <=> (3R)-3-Hydroxyoctanoyl-[acyl-carrier protein]. (3R)-3-Hydroxyoctanoyl-[acyl-carrier protein] + NADP+ <=> 3-Oxooctanoyl-[acp] + NADPH + H+ (R04536, EC 1.1.1.100). Catalysed by 3-oxoacyl-[acyl-carrier protein] reductase: fabG, ymfI, ytkK, yusR.
(11) (3R)-3-Hydroxyoctanoyl-[acyl-carrier protein] <=> trans-Oct-2-enoyl-[acp]. (3R)-3-Hydroxyoctanoyl-[acyl-carrier protein] <=> trans-Oct-2-enoyl-[acp] + H2O (R04537, EC 4.2.1.59). Catalysed by 3-hydroxyacyl-[acyl-carrier-protein] dehydratase: ycsD, fabZ.
(12) trans-Oct-2-enoyl-[acp] <=> Octanoyl-[acp]. Octanoyl-[acp] + NAD+ <=> trans-Oct-2-enoyl-[acp] + NADH + H+ (R04958, EC 1.3.1.9). Catalysed by enoyl-[acyl-carrier protein] reductase I: fabI. Alternatively: Octanoyl-[acp] + NADP+ <=> trans-Oct-2-enoyl-[acp] + NADPH + H+ (R04959, EC 1.3.1.10, 1.3.1.104). Catalysed by enoyl-[acyl-carrier protein] reductase I: fabI; enoyl-[acyl-carrier protein] reductase III: fabL.
(13) Octanoyl-[acp] + Malonyl-[acyl-carrier protein] <=> 3-Oxodecanoyl-[acp]. Octanoyl-[acp] + Malonyl-[acyl-carrier protein] <=> 3-Oxodecanoyl-[acp] + CO2 + Acyl-carrier protein (R04960, EC 2.3.1.179). Catalysed by 3-oxoacyl-[acyl-carrier-protein] synthase II: fabF.
(14) 3-Oxodecanoyl-[acp] <=> (3R)-3-Hydroxydecanoyl-[acyl-carrier protein]. (3R)-3-Hydroxydecanoyl-[acyl-carrier protein] + NADP+ <=> 3-Oxodecanoyl-[acp] + NADPH (R04534, EC 1.1.1.100). Catalysed by 3-oxoacyl-[acyl-carrier protein] reductase: fabG, ymfI, ytkK, yusR.
(15) (3R)-3-Hydroxydecanoyl-[acyl-carrier protein] <=> trans-Dec-2-enoyl-[acp]. (3R)-3-Hydroxydecanoyl-[acyl-carrier protein] <=> trans-Dec-2-enoyl-[acp] + H2O (R04535, EC 4.2.1.59). Catalysed by 3-hydroxyacyl-[acyl-carrier-protein] dehydratase: ycsD, fabZ.
(16) trans-Dec-2-enoyl-[acp] <=> Decanoyl-[acp]. Decanoyl-[acp] + NAD+ <=> trans-Dec-2-enoyl-[acp] + NADH + H+ (R04961, EC 1.3.1.9). Catalysed by enoyl-[acyl-carrier protein] reductase I: fabI. Alternatively: Decanoyl-[acp] + NADP+ <=> trans-Dec-2-enoyl-[acp] + NADPH + H+ (R04962, EC 1.3.1.10, 1.3.1.104). Catalysed by enoyl-[acyl-carrier protein] reductase I: fabI; enoyl-[acyl-carrier protein] reductase III: fabL.
(17) Decanoyl-[acp] + Malonyl-[acyl-carrier protein] <=> 3-Oxododecanoyl-[acp]. Decanoyl-[acp] + Malonyl-[acyl-carrier protein] <=> 3-Oxododecanoyl-[acp] + CO2 + Acyl-carrier protein (R04963, EC 2.3.1.179). Catalysed by 3-oxoacyl-[acyl-carrier-protein] synthase II: fabF.
(18) 3-Oxododecanoyl-[acp] <=> (3R)-3-Hydroxydodecanoyl-[acyl-carrier protein]. (3R)-3-Hydroxydodecanoyl-[acyl-carrier protein] + NADP+ <=> 3-Oxododecanoyl-[acp] + NADPH + H+ (R04964, EC 1.1.1.100). Catalysed by 3-oxoacyl-[acyl-carrier protein] reductase: fabG, ymfI, ytkK, yusR.
(19) (3R)-3-Hydroxydodecanoyl-[acyl-carrier protein] <=> trans-Dodec-2-enoyl-[acp]. (3R)-3-Hydroxydodecanoyl-[acyl-carrier protein] <=> trans-Dodec-2-enoyl-[acp] + H2O (R04965, EC 4.2.1.59). Catalysed by 3-hydroxyacyl-[acyl-carrier-protein] dehydratase: ycsD, fabZ.
(20) trans-Dodec-2-enoyl-[acp] <=> Dodecanoyl-[acyl-carrier protein]. Dodecanoyl-[acyl-carrier protein] + NAD+ <=> trans-Dodec-2-enoyl-[acp] + NADH + H+ (R04724, EC 1.3.1.9). Catalysed by enoyl-[acyl-carrier protein] reductase I: fabI. Alternatively: Dodecanoyl-[acyl-carrier protein] + NADP+ <=> trans-Dodec-2-enoyl-[acp] + NADPH + H+ (R04725, EC 1.3.1.10, 1.3.1.104). Catalysed by enoyl-[acyl-carrier protein] reductase I: fabI; enoyl-[acyl-carrier protein] reductase III: fabL.
(21) Dodecanoyl-[acyl-carrier protein] + Malonyl-[acyl-carrier protein] <=> 3-Oxotetradecanoyl-[acp]. Dodecanoyl-[acyl-carrier protein] + Malonyl-[acyl-carrier protein] <=> 3-Oxotetradecanoyl-[acp] + CO2 + Acyl-carrier protein (R04726, EC 2.3.1.179). Catalysed by 3-oxoacyl-[acyl-carrier-protein] synthase II: fabF.
(22) 3-Oxotetradecanoyl-[acp] <=> (3R)-3-Hydroxytetradecanoyl-[acyl-carrier protein]. (3R)-3-Hydroxytetradecanoyl-[acyl-carrier protein] + NADP+ <=> 3-Oxotetradecanoyl-[acp] + NADPH + H+ (R04566, EC 1.1.1.100). Catalysed by 3-oxoacyl-[acyl-carrier protein] reductase: fabG, ymfI, ytkK, yusR.
(23) (3R)-3-Hydroxytetradecanoyl-[acyl-carrier protein] <=> trans-Tetradec-2-enoyl-[acp]. (3R)-3-Hydroxytetradecanoyl-[acyl-carrier protein] <=> trans-Tetradec-2-enoyl-[acp] + H2O (R04568, EC 4.2.1.59). Catalysed by 3-hydroxyacyl-[acyl-carrier-protein] dehydratase: ycsD, fabZ.
(24) trans-Tetradec-2-enoyl-[acp] <=> Tetradecanoyl-[acp]. Tetradecanoyl-[acp] + NAD+ <=> trans-Tetradec-2-enoyl-[acp] + NADH + H+ (R04966, EC 1.3.1.9). Catalysed by enoyl-[acyl-carrier protein] reductase I: fabI. Alternatively: Tetradecanoyl-[acp] + NADP+ <=> trans-Tetradec-2-enoyl-[acp] + NADPH + H+ (R04967, EC 1.3.1.10, 1.3.1.104). Catalysed by enoyl-[acyl-carrier protein] reductase I: fabI; enoyl-[acyl-carrier protein] reductase III: fabL.
(25) Tetradecanoyl-[acp] + Malonyl-[acyl-carrier protein] <=> 3-Oxohexadecanoyl-[acp]. Tetradecanoyl-[acp] + Malonyl-[acyl-carrier protein] <=> 3-Oxohexadecanoyl-[acp] + CO2 + Acyl-carrier protein (R04968, EC 2.3.1.179). Catalysed by 3-oxoacyl-[acyl-carrier-protein] synthase II: fabF.
(26) 3-Oxohexadecanoyl-[acp] <=> (3R)-3-Hydroxypalmitoyl-[acyl-carrier protein]. (3R)-3-Hydroxypalmitoyl-[acyl-carrier protein] + NADP+ <=> 3-Oxohexadecanoyl-[acp] + NADPH + H+ (R04543, EC 1.1.1.100). Catalysed by 3-oxoacyl-[acyl-carrier protein] reductase: fabG, ymfI, ytkK, yusR.
(27) (3R)-3-Hydroxypalmitoyl-[acyl-carrier protein] <=> trans-Hexadec-2-enoyl-[acp]. (3R)-3-Hydroxypalmitoyl-[acyl-carrier protein] <=> trans-Hexadec-2-enoyl-[acp] + H2O (R04544, EC 4.2.1.59). Catalysed by 3-hydroxyacyl-[acyl-carrier-protein] dehydratase: ycsD, fabZ.
(28) trans-Hexadec-2-enoyl-[acp] <=> Hexadecanoyl-[acp]. Hexadecanoyl-[acp] + NAD+ <=> trans-Hexadec-2-enoyl-[acp] + NADH + H+ (R04969, EC 1.3.1.9). Catalysed by enoyl-[acyl-carrier protein] reductase I: fabI. Alternatively: Hexadecanoyl-[acp] + NADP+ <=> trans-Hexadec-2-enoyl-[acp] + NADPH + H+ (R04970, EC 1.3.1.10, 1.3.1.104). Catalysed by enoyl-[acyl-carrier protein] reductase I: fabI; enoyl-[acyl-carrier protein] reductase III: fabL.

Tetrahydrofolate biosynthesis, GTP => THF (module M00126, complete in this genome)
(1) GTP <=> Formamidopyrimidine nucleoside triphosphate. GTP + H2O <=> Formamidopyrimidine nucleoside triphosphate (R00428, EC 3.5.4.16). Catalysed by GTP cyclohydrolase IA: folEA (BSUB_02445); GTP cyclohydrolase IB: folEB (BSUB_00383).
(2) Formamidopyrimidine nucleoside triphosphate <=> 2,5-Diaminopyrimidine nucleoside triphosphate. Formamidopyrimidine nucleoside triphosphate + H2O <=> 2,5-Diaminopyrimidine nucleoside triphosphate + Formate (R05046, EC 3.5.4.16). Catalysed by GTP cyclohydrolase IA: folEA; GTP cyclohydrolase IB: folEB.
(3) 2,5-Diaminopyrimidine nucleoside triphosphate <=> 2,5-Diamino-6-(5'-triphosphoryl-3',4'-trihydroxy-2'-oxopentyl)-amino-4-oxopyrimidine (R05048, EC 3.5.4.16). Catalysed by GTP cyclohydrolase IA: folEA; GTP cyclohydrolase IB: folEB.
(4) 2,5-Diamino-6-(5'-triphosphoryl-3',4'-trihydroxy-2'-oxopentyl)-amino-4-oxopyrimidine <=> 7,8-Dihydroneopterin 3'-triphosphate. 7,8-Dihydroneopterin 3'-triphosphate + H2O <=> 2,5-Diamino-6-(5'-triphosphoryl-3',4'-trihydroxy-2'-oxopentyl)-amino-4-oxopyrimidine (R04639, EC 3.5.4.16). Catalysed by GTP cyclohydrolase IA: folEA; GTP cyclohydrolase IB: folEB.
(5) 7,8-Dihydroneopterin 3'-triphosphate <=> Dihydroneopterin phosphate. Reaction R04638. No gene is listed for this step.
(6) Dihydroneopterin phosphate <=> 7,8-Dihydroneopterin. Reaction R04621. No gene is listed for this step.
* Alternative to steps 5-6: 7,8-Dihydroneopterin 3'-triphosphate <=> 7,8-Dihydroneopterin. 7,8-Dihydroneopterin 3'-triphosphate + 3 H2O <=> 7,8-Dihydroneopterin + 3 Orthophosphate (R04620, EC 3.1.3.1). Catalysed by alkaline phosphatase: phoB (BSUB_00632), phoA (BSUB_01036); alkaline phosphatase D: phoD (BSUB_00311).
(7) 7,8-Dihydroneopterin <=> 6-(Hydroxymethyl)-7,8-dihydropterin. 7,8-Dihydroneopterin <=> Glycolaldehyde + 6-(Hydroxymethyl)-7,8-dihydropterin (R03504, EC 4.1.2.25). Catalysed by 7,8-dihydroneopterin aldolase/epimerase/oxygenase: folB (BSUB_00091).
(8) 6-(Hydroxymethyl)-7,8-dihydropterin <=> 6-Hydroxymethyl-7,8-dihydropterin diphosphate. ATP + 6-(Hydroxymethyl)-7,8-dihydropterin <=> AMP + 6-Hydroxymethyl-7,8-dihydropterin diphosphate (R03503, EC 2.7.6.3). Catalysed by 2-amino-4-hydroxy-6-hydroxymethyldihydropteridine diphosphokinase: folK (BSUB_00092).
(9) From the product of step 7: 6-(Hydroxymethyl)-7,8-dihydropterin <=> Dihydropteroate. 6-(Hydroxymethyl)-7,8-dihydropterin + 4-Aminobenzoate <=> Dihydropteroate + H2O (R03066, EC 2.5.1.15). Catalysed by dihydropteroate synthase: sul (BSUB_00090).
(10) From the product of step 8: 6-Hydroxymethyl-7,8-dihydropterin diphosphate <=> Dihydropteroate. 6-Hydroxymethyl-7,8-dihydropterin diphosphate + 4-Aminobenzoate <=> Diphosphate + Dihydropteroate (R03067, EC 2.5.1.15). Catalysed by dihydropteroate synthase: sul.
(11) Dihydropteroate <=> Dihydrofolate. ATP + Dihydropteroate + L-Glutamate <=> ADP + Orthophosphate + Dihydrofolate (R02237, EC 6.3.2.12, 6.3.2.17). Catalysed by dihydrofolate synthase / folylpolyglutamate synthase: folC (BSUB_02994).
(12) Dihydrofolate <=> Tetrahydrofolate. Tetrahydrofolate + NAD+ <=> Dihydrofolate + NADH + H+ (R00936, EC 1.5.1.3). Catalysed by dihydrofolate reductase: dfrA (BSUB_02346). Alternatively: Tetrahydrofolate + NADP+ <=> Dihydrofolate + NADPH + H+ (R00939, EC 1.5.1.3). Catalysed by dihydrofolate reductase: dfrA.

De novo purine biosynthesis, PRPP + glutamine => IMP (module M00048, complete in this genome)
(1) 5-Phospho-alpha-D-ribose 1-diphosphate + L-Glutamine <=> 5-Phosphoribosylamine. 5-Phosphoribosylamine + Diphosphate + L-Glutamate <=> L-Glutamine + 5-Phospho-alpha-D-ribose 1-diphosphate + H2O (R01072, EC 2.4.2.14). Catalysed by amidophosphoribosyltransferase: purF (BSUB_00718).
(2) 5-Phosphoribosylamine <=> 5'-Phosphoribosylglycinamide. ATP + 5-Phosphoribosylamine + Glycine <=> ADP + Orthophosphate + 5'-Phosphoribosylglycinamide (R04144, EC 6.3.4.13). Catalysed by phosphoribosylamine---glycine ligase: purD (BSUB_00722).
(3) 5'-Phosphoribosylglycinamide <=> 5'-Phosphoribosyl-N-formylglycinamide. 10-Formyltetrahydrofolate + 5'-Phosphoribosylglycinamide <=> Tetrahydrofolate + 5'-Phosphoribosyl-N-formylglycinamide (R04325, EC 2.1.2.2). Catalysed by phosphoribosylglycinamide formyltransferase 1: purN (BSUB_00720). Alternatively: Formate + ATP + 5'-Phosphoribosylglycinamide <=> ADP + Orthophosphate + 5'-Phosphoribosyl-N-formylglycinamide (R06974, EC 6.3.1.21). Catalysed by phosphoribosylglycinamide formyltransferase 2: purT (BSUB_00271).
(4) 5'-Phosphoribosyl-N-formylglycinamide <=> 2-(Formamido)-N1-(5'-phosphoribosyl)acetamidine. ATP + 5'-Phosphoribosyl-N-formylglycinamide + L-Glutamine + H2O <=> ADP + Orthophosphate + 2-(Formamido)-N1-(5'-phosphoribosyl)acetamidine + L-Glutamate (R04463, EC 6.3.5.3). Catalysed by phosphoribosylformylglycinamidine synthase subunit PurS: purS (BSUB_00715); phosphoribosylformylglycinamidine synthase subunit PurQ / glutaminase: purQ (BSUB_00716); phosphoribosylformylglycinamidine synthase subunit PurL: purL (BSUB_00717).
(5) 2-(Formamido)-N1-(5'-phosphoribosyl)acetamidine <=> Aminoimidazole ribotide. ATP + 2-(Formamido)-N1-(5'-phosphoribosyl)acetamidine <=> ADP + Orthophosphate + Aminoimidazole ribotide (R04208, EC 6.3.3.1). Catalysed by phosphoribosylformylglycinamidine cyclo-ligase: purM (BSUB_00719).
(6) Aminoimidazole ribotide <=> 5-Carboxyamino-1-(5-phospho-D-ribosyl)imidazole. ATP + Aminoimidazole ribotide + HCO3- <=> ADP + Orthophosphate + 5-Carboxyamino-1-(5-phospho-D-ribosyl)imidazole (R07404, EC 6.3.4.18). Catalysed by 5-(carboxyamino)imidazole ribonucleotide synthase: purK (BSUB_00712).
(7) 5-Carboxyamino-1-(5-phospho-D-ribosyl)imidazole <=> 1-(5-Phospho-D-ribosyl)-5-amino-4-imidazolecarboxylate (R07405, EC 5.4.99.18). Catalysed by 5-(carboxyamino)imidazole ribonucleotide mutase: purE (BSUB_00711).
(8) 1-(5-Phospho-D-ribosyl)-5-amino-4-imidazolecarboxylate <=> 1-(5'-Phosphoribosyl)-5-amino-4-(N-succinocarboxamide)-imidazole. ATP + 1-(5-Phospho-D-ribosyl)-5-amino-4-imidazolecarboxylate + L-Aspartate <=> ADP + Orthophosphate + 1-(5'-Phosphoribosyl)-5-amino-4-(N-succinocarboxamide)-imidazole (R04591, EC 6.3.2.6). Catalysed by phosphoribosylaminoimidazole-succinocarboxamide synthase: purC (BSUB_00714).
(9) 1-(5'-Phosphoribosyl)-5-amino-4-(N-succinocarboxamide)-imidazole <=> 1-(5'-Phosphoribosyl)-5-amino-4-imidazolecarboxamide. 1-(5'-Phosphoribosyl)-5-amino-4-(N-succinocarboxamide)-imidazole <=> Fumarate + 1-(5'-Phosphoribosyl)-5-amino-4-imidazolecarboxamide (R04559, EC 4.3.2.2). Catalysed by adenylosuccinate lyase: purB (BSUB_00713).
(10) 1-(5'-Phosphoribosyl)-5-amino-4-imidazolecarboxamide <=> 1-(5'-Phosphoribosyl)-5-formamido-4-imidazolecarboxamide. 10-Formyltetrahydrofolate + 1-(5'-Phosphoribosyl)-5-amino-4-imidazolecarboxamide <=> Tetrahydrofolate + 1-(5'-Phosphoribosyl)-5-formamido-4-imidazolecarboxamide (R04560, EC 2.1.2.3). Catalysed by phosphoribosylaminoimidazolecarboxamide formyltransferase / IMP cyclohydrolase: purH (BSUB_00721).
(11) 1-(5'-Phosphoribosyl)-5-formamido-4-imidazolecarboxamide <=> IMP. IMP + H2O <=> 1-(5'-Phosphoribosyl)-5-formamido-4-imidazolecarboxamide (R01127, EC 3.5.4.10). Catalysed by phosphoribosylaminoimidazolecarboxamide formyltransferase / IMP cyclohydrolase: purH.

Pentose phosphate pathway (Pentose phosphate cycle) (module M00004, complete in this genome)
(1) beta-D-Glucose 6-phosphate <=> D-Glucono-1,5-lactone 6-phosphate. beta-D-Glucose 6-phosphate + NADP+ <=> D-Glucono-1,5-lactone 6-phosphate + NADPH + H+ (R02736, EC 1.1.1.363, 1.1.1.49). Catalysed by glucose-6-phosphate 1-dehydrogenase: zwf (BSUB_02558). Alternatively: beta-D-Glucose 6-phosphate + NAD+ <=> D-Glucono-1,5-lactone 6-phosphate + NADH + H+ (R10907, EC 1.1.1.363). Catalysed by glucose-6-phosphate 1-dehydrogenase: zwf.
(2) D-Glucono-1,5-lactone 6-phosphate <=> 6-Phospho-D-gluconate. D-Glucono-1,5-lactone 6-phosphate + H2O <=> 6-Phospho-D-gluconate (R02035, EC 3.1.1.31). Catalysed by 6-phosphogluconolactonase: ykgB (BSUB_01418).
(3) 6-Phospho-D-gluconate <=> D-Ribulose 5-phosphate. 6-Phospho-D-gluconate + NADP+ <=> D-Ribulose 5-phosphate + CO2 + NADPH + H+ (R01528, EC 1.1.1.44). Catalysed by 6-phosphogluconate dehydrogenase: gndA (BSUB_02559), yqeC (BSUB_02751), gntZ (BSUB_04251). Alternatively: 6-Phospho-D-gluconate + NAD+ <=> D-Ribulose 5-phosphate + CO2 + NADH + H+ (R10221, EC 1.1.1.343). Catalysed by 6-phosphogluconate dehydrogenase: gndA, yqeC, gntZ.
(4) D-Ribulose 5-phosphate <=> D-Xylulose 5-phosphate (R01529, EC 5.1.3.1). Catalysed by ribulose-phosphate 3-epimerase: rpe (BSUB_01710).
(5) From the product of step 3: D-Ribulose 5-phosphate <=> D-Ribose 5-phosphate. D-Ribose 5-phosphate <=> D-Ribulose 5-phosphate (R01056, EC 5.3.1.6). Catalysed by ribose 5-phosphate isomerase B: ywlF (BSUB_03927).
(6) D-Ribose 5-phosphate + D-Xylulose 5-phosphate <=> Sedoheptulose 7-phosphate + D-Glyceraldehyde 3-phosphate. Sedoheptulose 7-phosphate + D-Glyceraldehyde 3-phosphate <=> D-Ribose 5-phosphate + D-Xylulose 5-phosphate (R01641, EC 2.2.1.1). Catalysed by transketolase: tkt (BSUB_01925).
(7) Sedoheptulose 7-phosphate + D-Glyceraldehyde 3-phosphate <=> D-Erythrose 4-phosphate + D-Fructose 6-phosphate (R08575, EC 2.2.1.2). Catalysed by transaldolase: tal (BSUB_03946).
(8) D-Erythrose 4-phosphate + D-Xylulose 5-phosphate <=> D-Fructose 6-phosphate + D-Glyceraldehyde 3-phosphate. D-Fructose 6-phosphate + D-Glyceraldehyde 3-phosphate <=> D-Erythrose 4-phosphate + D-Xylulose 5-phosphate (R01067, EC 2.2.1.1). Catalysed by transketolase: tkt.
(9) D-Fructose 6-phosphate <=> alpha-D-Glucose 6-phosphate. alpha-D-Glucose 6-phosphate <=> D-Fructose 6-phosphate (R13199, EC 5.3.1.9). Catalysed by glucose-6-phosphate isomerase: pgi (BSUB_03353).
(10) alpha-D-Glucose 6-phosphate <=> beta-D-Glucose 6-phosphate (R02739, EC 5.3.1.9). Catalysed by glucose-6-phosphate isomerase: pgi.

Citrate cycle (TCA cycle, Krebs cycle) (module M00009, complete in this genome)
(1) Acetyl-CoA + Oxaloacetate <=> Citrate. Citrate + CoA <=> Acetyl-CoA + H2O + Oxaloacetate (R00351, EC 2.3.3.1, 2.3.3.5). Catalysed by citrate synthase: citA (BSUB_01039), mmgD (BSUB_02588); 2-methylcitrate synthase: citZ (BSUB_03102).
(2) Citrate <=> Isocitrate. Citrate <=> cis-Aconitate + H2O (R01325, EC 4.2.1.3). Catalysed by aconitate hydratase A / 2-methylisocitrate dehydratase: citB (BSUB_01936). Then: Isocitrate <=> cis-Aconitate + H2O (R01900, EC 4.2.1.3). Catalysed by aconitate hydratase A / 2-methylisocitrate dehydratase: citB. Alternatively: Citrate <=> Isocitrate (R01324, EC 4.2.1.3). Catalysed by aconitate hydratase A / 2-methylisocitrate dehydratase: citB.
(3) Isocitrate <=> 2-Oxoglutarate. Isocitrate + NADP+ <=> Oxalosuccinate + NADPH + H+ (R01899, EC 1.1.1.42). Catalysed by isocitrate dehydrogenase: icd (BSUB_03101). Then: Oxalosuccinate <=> 2-Oxoglutarate + CO2 (R00268, EC 1.1.1.42). Catalysed by isocitrate dehydrogenase: icd. Alternatively: Isocitrate + NADP+ <=> 2-Oxoglutarate + CO2 + NADPH + H+ (R00267, EC 1.1.1.42). Catalysed by isocitrate dehydrogenase: icd.
(4) 2-Oxoglutarate + Enzyme N6-(lipoyl)lysine => [Dihydrolipoyllysine-residue succinyltransferase] S-succinyldihydrolipoyllysine. 2-Oxoglutarate + Thiamin diphosphate <=> 3-Carboxy-1-hydroxypropyl-ThPP + CO2 (R00621, EC 1.2.4.2). Catalysed by 2-oxoglutarate dehydrogenase E1 component: odhA (BSUB_02084). Then: 3-Carboxy-1-hydroxypropyl-ThPP + Enzyme N6-(lipoyl)lysine <=> [Dihydrolipoyllysine-residue succinyltransferase] S-succinyldihydrolipoyllysine + Thiamin diphosphate (R03316, EC 1.2.4.2). Catalysed by 2-oxoglutarate dehydrogenase E1 component: odhA. Alternatively: 2-Oxoglutarate + Enzyme N6-(lipoyl)lysine <=> [Dihydrolipoyllysine-residue succinyltransferase] S-succinyldihydrolipoyllysine + CO2 (R01700, EC 1.2.4.2). Catalysed by 2-oxoglutarate dehydrogenase E1 component: odhA.
(5) [Dihydrolipoyllysine-residue succinyltransferase] S-succinyldihydrolipoyllysine => Succinyl-CoA + Enzyme N6-(dihydrolipoyl)lysine. Succinyl-CoA + Enzyme N6-(dihydrolipoyl)lysine <=> CoA + [Dihydrolipoyllysine-residue succinyltransferase] S-succinyldihydrolipoyllysine (R02570, EC 2.3.1.61). Catalysed by 2-oxoglutarate dehydrogenase E2 component (dihydrolipoamide succinyltransferase): odhB (BSUB_02083).
(6) Enzyme N6-(dihydrolipoyl)lysine <=> Enzyme N6-(lipoyl)lysine. Enzyme N6-(dihydrolipoyl)lysine + NAD+ <=> Enzyme N6-(lipoyl)lysine + NADH + H+ (R07618, EC 1.8.1.4). Catalysed by dihydrolipoyl dehydrogenase: acoL (BSUB_00884), pdhD (BSUB_01589), lpdV (BSUB_02580).
(7) Succinyl-CoA <=> Succinate. ATP + Succinate + CoA <=> ADP + Orthophosphate + Succinyl-CoA (R00405, EC 6.2.1.5). Catalysed by succinyl-CoA synthetase alpha subunit: sucD (BSUB_01741); succinyl-CoA synthetase beta subunit: sucC (BSUB_01740).
(8) Succinate <=> Fumarate. Quinone + Succinate <=> Hydroquinone + Fumarate (R02164, EC 1.3.5.1). Catalysed by succinate dehydrogenase flavoprotein subunit: sdhA (BSUB_03032); succinate dehydrogenase iron-sulfur subunit: sdhB (BSUB_03031); succinate dehydrogenase cytochrome b subunit: sdhC (BSUB_03033).
(9) Fumarate <=> (S)-Malate. (S)-Malate <=> Fumarate + H2O (R01082, EC 4.2.1.2). Catalysed by fumarate hydratase, class II: fumC (BSUB_03528).
(10) (S)-Malate <=> Oxaloacetate. (S)-Malate + NAD+ <=> Oxaloacetate + NADH + H+ (R00342, EC 1.1.1.37). Catalysed by malate dehydrogenase: mdh (BSUB_03100).

Valine/isoleucine biosynthesis, pyruvate => valine / 2-oxobutanoate => isoleucine (module M00019, complete in this genome)
(1) Pyruvate <=> (S)-2-Acetolactate. (S)-2-Acetolactate + CO2 <=> 2 Pyruvate (R00226, EC 2.2.1.6). Catalysed by acetolactate synthase I/II/III large subunit: ilvB (BSUB_03018), alsS (BSUB_03834); acetolactate synthase I/III small subunit: ilvH (BSUB_03017).
(2) (S)-2-Acetolactate <=> 3-Hydroxy-3-methyl-2-oxobutanoic acid (R05071, EC 1.1.1.86). Catalysed by ketol-acid reductoisomerase: ilvC (BSUB_03016).
(3) 3-Hydroxy-3-methyl-2-oxobutanoic acid => (R)-2,3-Dihydroxy-3-methylbutanoate. (R)-2,3-Dihydroxy-3-methylbutanoate + NADP+ <=> 3-Hydroxy-3-methyl-2-oxobutanoic acid + NADPH + H+ (R04440, EC 1.1.1.86). Catalysed by ketol-acid reductoisomerase: ilvC.
* Alternative to steps 2-3: (S)-2-Acetolactate => (R)-2,3-Dihydroxy-3-methylbutanoate. (R)-2,3-Dihydroxy-3-methylbutanoate + NADP+ <=> (S)-2-Acetolactate + NADPH + H+ (R04439, EC 1.1.1.86). Catalysed by ketol-acid reductoisomerase: ilvC.
(4) (R)-2,3-Dihydroxy-3-methylbutanoate <=> 3-Methyl-2-oxobutanoic acid. (R)-2,3-Dihydroxy-3-methylbutanoate <=> 3-Methyl-2-oxobutanoic acid + H2O (R04441, EC 4.2.1.9). Catalysed by dihydroxy-acid dehydratase: ilvD (BSUB_02352).
(5) 3-Methyl-2-oxobutanoic acid <=> L-Valine. L-Valine + 2-Oxoglutarate <=> 3-Methyl-2-oxobutanoic acid + L-Glutamate (R01214, EC 2.6.1.42). Catalysed by branched-chain amino acid aminotransferase: ilvE (BSUB_00287), ilvK (BSUB_04094).
(6) New starting compound: 2-Oxobutanoate <=> (S)-2-Aceto-2-hydroxybutanoate. Pyruvate + 2-Oxobutanoate <=> (S)-2-Aceto-2-hydroxybutanoate + CO2 (R08648, EC 2.2.1.6). Catalysed by acetolactate synthase I/II/III large subunit: ilvB, alsS; acetolactate synthase I/III small subunit: ilvH.
(7) (S)-2-Aceto-2-hydroxybutanoate <=> (R)-3-Hydroxy-3-methyl-2-oxopentanoate (R05069, EC 1.1.1.86). Catalysed by ketol-acid reductoisomerase: ilvC.
(8) (R)-3-Hydroxy-3-methyl-2-oxopentanoate => (R)-2,3-Dihydroxy-3-methylpentanoate. (R)-2,3-Dihydroxy-3-methylpentanoate + NADP+ <=> (R)-3-Hydroxy-3-methyl-2-oxopentanoate + NADPH + H+ (R05068, EC 1.1.1.86). Catalysed by ketol-acid reductoisomerase: ilvC.
(9) (R)-2,3-Dihydroxy-3-methylpentanoate <=> (S)-3-Methyl-2-oxopentanoic acid. (R)-2,3-Dihydroxy-3-methylpentanoate <=> (S)-3-Methyl-2-oxopentanoic acid + H2O (R05070, EC 4.2.1.9). Catalysed by dihydroxy-acid dehydratase: ilvD.
(10) (S)-3-Methyl-2-oxopentanoic acid <=> L-Isoleucine. L-Isoleucine + 2-Oxoglutarate <=> (S)-3-Methyl-2-oxopentanoic acid + L-Glutamate (R02199, EC 2.6.1.42). Catalysed by branched-chain amino acid aminotransferase: ilvE, ilvK.

Methionine salvage pathway (module M00034, complete in this genome)
(1) L-Methionine <=> S-Adenosyl-L-methionine. Orthophosphate + Diphosphate + S-Adenosyl-L-methionine <=> ATP + L-Methionine + H2O (R00177, EC 2.5.1.6). Catalysed by S-adenosylmethionine synthetase: metK (BSUB_03245).
(2) S-Adenosyl-L-methionine <=> S-Adenosylmethioninamine. S-Adenosyl-L-methionine + H+ <=> S-Adenosylmethioninamine + CO2 (R00178, EC 4.1.1.50). Catalysed by S-adenosylmethionine decarboxylase: speD (BSUB_03089).
(3) S-Adenosylmethioninamine <=> 5'-Methylthioadenosine. S-Adenosylmethioninamine + Putrescine <=> 5'-Methylthioadenosine + Spermidine (R01920, EC 2.5.1.16). Catalysed by spermidine synthase: speE (BSUB_03985).
(4) 5'-Methylthioadenosine <=> 5-Methylthio-D-ribose. 5'-Methylthioadenosine + H2O <=> Adenine + 5-Methylthio-D-ribose (R01401, EC 3.2.2.9). Catalysed by adenosylhomocysteine nucleosidase: mtnN (BSUB_02909).
(5) 5-Methylthio-D-ribose <=> S-Methyl-5-thio-D-ribose 1-phosphate. ATP + 5-Methylthio-D-ribose <=> ADP + S-Methyl-5-thio-D-ribose 1-phosphate (R04143, EC 2.7.1.100). Catalysed by 5-methylthioribose kinase: mtnK (BSUB_01476).
* Alternative to steps 4-5: 5'-Methylthioadenosine <=> S-Methyl-5-thio-D-ribose 1-phosphate. 5'-Methylthioadenosine + Orthophosphate <=> Adenine + S-Methyl-5-thio-D-ribose 1-phosphate (R01402, EC 2.4.2.28). Catalysed by purine-nucleoside/S-methyl-5'-thioadenosine phosphorylase / adenosine deaminase: BSUB_01667.
(6) S-Methyl-5-thio-D-ribose 1-phosphate <=> S-Methyl-5-thio-D-ribulose 1-phosphate (R04420, EC 5.3.1.23). Catalysed by methylthioribose-1-phosphate isomerase: mtnA (BSUB_01475).
(7) S-Methyl-5-thio-D-ribulose 1-phosphate <=> 2,3-Diketo-5-methylthiopentyl-1-phosphate. S-Methyl-5-thio-D-ribulose 1-phosphate <=> 2,3-Diketo-5-methylthiopentyl-1-phosphate + H2O (R07392, EC 4.2.1.109). Catalysed by methylthioribulose-1-phosphate dehydratase: mtnB (BSUB_01481).
(8) 2,3-Diketo-5-methylthiopentyl-1-phosphate <=> 2-Hydroxy-3-keto-5-methylthiopentenyl-1-phosphate (R07393, EC 5.3.2.5). Catalysed by 2,3-diketo-5-methylthiopentyl-1-phosphate enolase: mtnW (BSUB_01479).
(9) 2-Hydroxy-3-keto-5-methylthiopentenyl-1-phosphate <=> 1,2-Dihydroxy-5-(methylthio)pent-1-en-3-one. 2-Hydroxy-3-keto-5-methylthiopentenyl-1-phosphate + H2O <=> 1,2-Dihydroxy-5-(methylthio)pent-1-en-3-one + Orthophosphate (R07394, EC 3.1.3.87). Catalysed by 2-hydroxy-3-keto-5-methylthiopentenyl-1-phosphate phosphatase: mtnX (BSUB_01480).
(10) 1,2-Dihydroxy-5-(methylthio)pent-1-en-3-one <=> 4-Methylthio-2-oxobutanoic acid. 1,2-Dihydroxy-5-(methylthio)pent-1-en-3-one + Oxygen <=> 4-Methylthio-2-oxobutanoic acid + Formate (R07364, EC 1.13.11.54). Catalysed by 1,2-dihydroxy-3-keto-5-methylthiopentene dioxygenase: mtnD (BSUB_01482).
(11) 4-Methylthio-2-oxobutanoic acid => L-Methionine. L-Glutamine + 4-Methylthio-2-oxobutanoic acid <=> 2-Oxoglutaramate + L-Methionine (R12507, EC 2.6.1.117). Catalysed by L-glutamine---4-(methylsulfanyl)-2-oxobutanoate aminotransferase: mtnE (BSUB_01478).

Glycolysis (Embden-Meyerhof pathway), glucose => pyruvate (module M00001, complete in this genome)
(1) alpha-D-Glucose <=> alpha-D-Glucose 6-phosphate. ATP + alpha-D-Glucose <=> ADP + alpha-D-Glucose 6-phosphate (R01786, EC 2.7.1.2). Catalysed by glucokinase: glcK (BSUB_02662).
(2) alpha-D-Glucose 6-phosphate <=> D-Fructose 6-phosphate. Reaction R13199 (pgi), as in step 9 of module M00004.
(3) D-Fructose 6-phosphate <=> D-Fructose 1,6-bisphosphate. ATP + D-Fructose 6-phosphate <=> ADP + D-Fructose 1,6-bisphosphate (R00756, EC 2.7.1.11). Catalysed by 6-phosphofructokinase 1: pfkA (BSUB_03107).
(4) D-Fructose 1,6-bisphosphate <=> Glycerone phosphate + D-Glyceraldehyde 3-phosphate (R01068, EC 4.1.2.13). Catalysed by fructose-bisphosphate aldolase, class II: fbaA (BSUB_03947).
